OptFlux repository model iSB619: Cell Envelope Biosynthesis
Organism: Staphylococcus aureus subsp. aureus N315
12 reactions and 10 genes.

1. ADP-D-glycero-D-manno-heptose epimerase (AGMHE), EC 5.1.3.20
   ADP-D-glycero-D-manno-heptose -> ADP-L-glycero-D-manno-heptose  (cytosol)
   Genes: SA0123

2. diaminopimelate epimerase (DAPE), EC 5.1.1.7
   LL-2,6-Diaminoheptanedioate <-> meso-2,6-Diaminoheptanedioate  (cytosol)

3. glycogen synthase (ADPGlc) (GLCS1), EC 2.4.1.21
   ADPglucose -> ADP + Glycogen + H+  (cytosol)
   Genes: SA1291

4. beta-ketoacyl-ACP synthase (2) (KAS15), EC 2.3.1.180
   Acetyl-CoA + H+ + Malonyl-[acyl-carrier protein] -> Acetoacetyl-ACP + CO2 + CoA  (cytosol)
   Genes: SA0842 and SA0843

5. _3-hydroxy-myristoyl-ACP synthesis (KAS16)
   Dodecanoyl-ACP (n-C12:0ACP) + 2 H+ + Malonyl-[acyl-carrier protein] + NADPH -> (R)-3-Hydroxytetradecanoyl-[acyl-carrier protein] + acyl carrier protein + CO2 + NADP+  (cytosol)
   Genes: (SA2260 or SA0122 or SA1074) and (SA0842 and SA0843)

6. Acetyl-CoA ACP transacylase (ACOATA), EC 2.3.1.38
   acyl carrier protein + Acetyl-CoA <-> Acetyl-ACP + CoA  (cytosol)
   Genes: SA0842

7. beta-ketoacyl-ACP synthase (KAS14), EC 2.3.1.41
   Acetyl-ACP + H+ + Malonyl-[acyl-carrier protein] -> acyl carrier protein + Acetoacetyl-ACP + CO2  (cytosol)
   Genes: SA0842 and SA0843

8. Malonyl-ACP decarboxylase (MACPD), EC 2.3.1, 4.1.1.87
   H+ + Malonyl-[acyl-carrier protein] -> Acetyl-ACP + CO2  (cytosol)
   Genes: SA0843

9. Phosphatidate phosphatase (PAPA_SA), EC 3.1.3.4
   H2O + 0.02 phosphatidate (Saureus) -> 0.02 1,2-Daicylglycerol (Saureus) + Phosphate  (cytosol)

10. phosphoglucosamine mutase (PGAMT), EC 5.4.2.10
   D-Glucosamine 1-phosphate <-> D-Glucosamine 6-phosphate  (cytosol)
   Genes: SA1965

11. UDP-N-acetylglucosamine-N-acetylmuramyl-(pentapeptide)pyrophosphoryl-undecaprenol N-acetylglucosamine transferase (UAGPT3), EC 2.4.1.227
   UDP-N-acetyl-D-glucosamine + Undecaprenyl-diphospho-N-acetylmuramoyl-L-alanyl-D-glutamyl-meso-2,6-diaminopimeloyl-D-alanyl-D-alanine -> H+ + Undecaprenyl-diphospho-N-acetylmuramoyl-(N-acetylglucosamine)-L-ala-D-glu-meso-2,6-diaminopimeloyl-D-ala-D-ala + UDP  (cytosol)
   Genes: SA1251

12. UDP-N-acetylenolpyruvoylglucosamine reductase (UAPGR), EC 1.1.1.158
   H+ + NADPH + UDP-N-acetyl-3-O-(1-carboxyvinyl)-D-glucosamine -> NADP+ + UDP-N-acetylmuramate  (cytosol)
   Genes: SA0693